# Cardiolipin Biosynthesis CL(18:4(6Z,9Z,12Z,15Z)/18:0/18:2(9Z,12Z)/22:6(4Z,7Z,10Z,13Z,16Z,19Z)) (SMP0219517)

Organism: Homo sapiens
Category: Metabolite Pathway / Metabolic

## Description
Cardiolipin (CL) is an important component of the inner mitochondrial membrane where it constitutes about 20% of the total lipid composition. It is essential for the optimal function of numerous enzymes that are involved in mitochondrial energy metabolism (Wikipedia). Cardiolipin biosynthesis occurs mainly in the mitochondria, but there also exists an alternative synthesis route for CDP-diacylglycerol that takes place in the endoplasmic reticulum. This second route may supplement this pathway. All membrane-localized enzymes are coloured dark green in the image. First, dihydroxyacetone phosphate (or glycerone phosphate) from glycolysis is used by the cytosolic enzyme glycerol-3-phosphate dehydrogenase [NAD(+)] to synthesize sn-glycerol 3-phosphate. Second, the mitochondrial outer membrane enzyme glycerol-3-phosphate acyltransferase esterifies an acyl-group to the sn-1 position of sn-glycerol 3-phosphate to form 1-acyl-sn-glycerol 3-phosphate (lysophosphatidic acid or LPA). Third, the enzyme 1-acyl-sn-glycerol-3-phosphate acyltransferase converts LPA into phosphatidic acid (PA or 1,2-diacyl-sn-glycerol 3-phosphate) by esterifying an acyl-group to the sn-2 position of the glycerol backbone. PA is then transferred to the inner mitochondrial membrane to continue cardiolipin synthesis. Fourth, magnesium-dependent phosphatidate cytidylyltransferase catalyzes the conversion of PA into CDP-diacylglycerol. Fifth, CDP-diacylglycerol--glycerol-3-phosphate 3-phosphatidyltransferase synthesizes phosphatidylglycerophosphate (PGP). Sixth, phosphatidylglycerophosphatase and protein-tyrosine phosphatase dephosphorylates PGP to form phosphatidylglycerol (PG). Last, cardiolipin synthase catalyzes the synthesis of cardiolipin by transferring a phosphatidyl group from a second CDP-diacylglycerol to PG. It requires a divalent metal cation cofactor.

## Reactions among these elements
1. Dihydroxyacetone phosphate + NADH => Glycerol 3-phosphate + NAD; enzyme: Glycerol-3-phosphate dehydrogenase [NAD(+)], cytoplasmic (GPD1)
2. Stearidonoyl-CoA + Glycerol 3-phosphate => Coenzyme A + LysoPA(18:4(6Z,9Z,12Z,15Z)/0:0); enzyme: Glycerol-3-phosphate acyltransferase (GPAM)

## Proteins
Glycerol-3-phosphate dehydrogenase [NAD(+)], cytoplasmic (GPD1, P21695); 1-Acyl-sn-glycerol-3-phosphate acyltransferase epsilon (AGPAT5, Q9NUQ2); Phosphatidate cytidylyltransferase 2 (CDS2, O95674); CDP-diacylglycerol--glycerol-3-phosphate 3-phosphatidyltransferase, mitochondrial (PGS1, Q32NB8); Phosphatidylglycerophosphatase and protein-tyrosine phosphatase 1 (PTPMT1, Q8WUK0); Cardiolipin synthase (CRLS1, Q9UJA2); Glycerol-3-phosphate acyltransferase

## Genes in the diagram
GPAM

## Metabolites
CDP-DG(18:2(9Z,12Z)/22:6(4Z,7Z,10Z,13Z,16Z,19Z)); Coenzyme A; Cytidine monophosphate; Cytidine triphosphate; Dihydroxyacetone phosphate; Glycerol 3-phosphate; Hydrogen Ion; LysoPA(18:4(6Z,9Z,12Z,15Z)/0:0); NAD; NADH; PA(18:4(6Z,9Z,12Z,15Z)/18:0); PG(16:0/16:0); Phosphate; Pyrophosphate; Stearidonoyl-CoA; Stearoyl-CoA; Water

## References
PMID 16678169, PMID 21173190, PMID 22409430, PMID 16460752, PMID 24549054, PMID 7772607, PMID 14702039, PMID 17974005